beta-Alanine metabolism in Lactiplantibacillus plantarum
Subsystem of Lactobacillus plantarum strain DSM 20246 (Tjmoutinho/Lactobacillus), a genome-scale metabolic model of Lactiplantibacillus plantarum. It holds 4 reactions and 4 genes.
The model file names no subsystems; reactions are grouped by the subsystem or pathway that their identifiers have in BiGG, VMH, KEGG or MetaCyc, so a group may be only a fragment of its pathway.

- H2O + N-Acetyl-beta-alanine ⇌ Acetate + beta-Alanine in the cytosol. N-Acetyl-beta-alanine amidohydrolase (EC 3.5.1.21), encoded by 1590_._346_._peg_._780.
- NADH + 2 H+ + beta-Alanine ⇌ H2O + NAD + 3-Aminopropanal in the cytosol. 3-aminopropanal:NAD+ oxidoreductase (EC 1.2.1.-, 1.2.1.19, 1.2.1.3), encoded by 1590_._346_._peg_._2970.
- beta-Alanyl-CoA ⇌ NH3 + Acrylyl-CoA in the cytosol. beta-alanyl-CoA ammonia-lyase (acryloyl-CoA-forming) (EC 4.3.1.6), encoded by 1590_._346_._peg_._1168.
- L-Aspartate + H+ → CO2 + beta-Alanine in the cytosol. L-aspartate 1-carboxy-lyase (beta-alanine-forming) (EC 4.1.1.11, 4.1.1.15), encoded by 1590_._346_._peg_._2603.